Cardiolipin Biosynthesis CL(20:2(11Z,14Z)/16:0/18:2(9Z,12Z)/16:1(9Z)) (SMP0298724)

Organism: Mus musculus
Category: Metabolite Pathway / Metabolic

Description
Cardiolipin (CL) is an important component of the inner mitochondrial membrane where it constitutes about 20% of the total lipid composition. It is essential for the optimal function of numerous enzymes that are involved in mitochondrial energy metabolism (Wikipedia). Cardiolipin biosynthesis occurs mainly in the mitochondria, but there also exists an alternative synthesis route for CDP-diacylglycerol that takes place in the endoplasmic reticulum. This second route may supplement this pathway. All membrane-localized enzymes are coloured dark green in the image. First, dihydroxyacetone phosphate (or glycerone phosphate) from glycolysis is used by the cytosolic enzyme glycerol-3-phosphate dehydrogenase [NAD(+)] to synthesize sn-glycerol 3-phosphate. Second, the mitochondrial outer membrane enzyme glycerol-3-phosphate acyltransferase esterifies an acyl-group to the sn-1 position of sn-glycerol 3-phosphate to form 1-acyl-sn-glycerol 3-phosphate (lysophosphatidic acid or LPA). Third, the enzyme 1-acyl-sn-glycerol-3-phosphate acyltransferase converts LPA into phosphatidic acid (PA or 1,2-diacyl-sn-glycerol 3-phosphate) by esterifying an acyl-group to the sn-2 position of the glycerol backbone. PA is then transferred to the inner mitochondrial membrane to continue cardiolipin synthesis. Fourth, magnesium-dependent phosphatidate cytidylyltransferase catalyzes the conversion of PA into CDP-diacylglycerol. Fifth, CDP-diacylglycerol--glycerol-3-phosphate 3-phosphatidyltransferase synthesizes phosphatidylglycerophosphate (PGP). Sixth, phosphatidylglycerophosphatase and protein-tyrosine phosphatase dephosphorylates PGP to form phosphatidylglycerol (PG). Last, cardiolipin synthase catalyzes the synthesis of cardiolipin by transferring a phosphatidyl group from a second CDP-diacylglycerol to PG. It requires a divalent metal cation cofactor.

Proteins
Glycerol-3-phosphate dehydrogenase [NAD(+)], cytoplasmic (Gpd1, P13707); Glycerol-3-phosphate dehydrogenase [NAD(+)], cytoplasmic (Gpd1, Q5DTS5); 1-Acyl-sn-glycerol-3-phosphate acyltransferase epsilon (Agpat5, Q9D1E8); 1-acyl-sn-glycerol-3-phosphate acyltransferase epsilon (Agpat5, Q8CGN6); Phosphatidate cytidylyltransferase 2 (Cds2, Q99L43); Phosphatidate cytidylyltransferase 2 (Cds2, Q6NSU1); CDP-diacylglycerol--glycerol-3-phosphate 3-phosphatidyltransferase, mitochondrial (Pgs1, Q8BHF7); CDP-diacylglycerol--glycerol-3-phosphate 3-phosphatidyltransferase, mitochondrial (Pgs1, Q8R4R7); Phosphatidylglycerophosphatase and protein-tyrosine phosphatase 1 (Ptpmt1, Q66GT5); Phosphatidylglycerophosphatase and protein-tyrosine phosphatase 1 (Ptpmt1, Q9D622); Glycerol-3-phosphate acyltransferase; Cardiolipin synthase

Genes in the diagram
Gpam, Crls1

Metabolites
CDP-DG(18:2(9Z,12Z)/16:1(9Z)); Coenzyme A; Cytidine monophosphate; Cytidine triphosphate; Dihydroxyacetone phosphate; Eicosadienoyl-CoA; Glycerol 3-phosphate; Hydrogen Ion; LysoPA(20:2(11Z,14Z)/0:0); NAD; NADH; PA(20:2(11Z,14Z)/16:0); PG(16:0/16:0); Phosphate; Pyrophosphate; Water

Reactions among these elements
1. Dihydroxyacetone phosphate + NADH => Glycerol 3-phosphate + NAD; catalysed by Glycerol-3-phosphate dehydrogenase [NAD(+)], cytoplasmic (Gpd1)
2. Eicosadienoyl-CoA + Glycerol 3-phosphate => Coenzyme A + LysoPA(20:2(11Z,14Z)/0:0); catalysed by Glycerol-3-phosphate acyltransferase (Gpam)

References
PMID 3027100, PMID 3755721, PMID 3015943, PMID 1721057, PMID 16682971, PMID 16141072